Betalain biosynthesis in Yersinia pestis KIM10+
Subsystem of Path2Models BMID000000141802, a genome-scale metabolic model of Yersinia pestis KIM10+. It holds 1 reaction and 1 gene.
The model assigns no subsystems; reactions are grouped by the KEGG pathway of their KEGG reaction, so a group may be only a fragment of its pathway. Arrows are two-way because the pipeline did not curate directions.

1. 3,4-Dihydroxy-L-phenylalanine carboxy-lyase (MNXR159_i), EC 4.1.1.25, 4.1.1.28
   H(+) + L-dopa zwitterion <=> CO(2) + dopamine  (intracellular)
   Genes: y2996